One subsystem of Prevotella_pallens_ATCC_700821 (opencobra/cobratoolbox), a genome-scale metabolic model of Prevotella pallens ATCC 700821: 14 reactions and 19 genes.

1. aspartate-semialdehyde dehydrogenase, EC 1.2.1.11
   L-Aspartate 4-semialdehyde + NADP+ + phosphate ⇌ 4-Phospho-L-aspartate + H+ + NADPH  (cytosol)
   Genes: 997353.4.peg.681

2. aspartate kinase, EC 2.7.2.4
   L-aspartate(1-) + ATP ⇌ 4-Phospho-L-aspartate + ADP  (cytosol)
   Genes: 997353.4.peg.1164 or 997353.4.peg.1165

3. choline dehydrogenase, EC 1.1.1, 1.1.1.1
   Choline + NAD+ → betaine aldehyde + H+ + NADH  (cytosol)
   Genes: g.28900.CDS.2006

4. 3-Phospho-D-glycerateNAD+ 2-oxidoreductase
   3-Phospho-D-glycerate + NAD+ ⇌ 3-phosphonatooxypyruvate(3-) + H+ + NADH  (cytosol)
   Genes: 997353.4.peg.1418 or 997353.4.peg.1543

5. Phosphoserine Transaminase, EC 2.6.1.52
   3-phosphonatooxypyruvate(3-) + L-glutamate(1-) → 2-Oxoglutarate + O-Phospho-L-serine  (cytosol)
   Genes: 997353.4.peg.1544 or 997353.4.peg.32

6. Phosphoserine Phosphatase (L-Serine), EC 3.1.3.3
   H2O + O-Phospho-L-serine → phosphate + L-serine  (cytosol)
   Genes: 997353.4.peg.1221 or 997353.4.peg.527

7. Glycine Hydroxymethyltransferase, Reversible, EC 2.1.2.1
   L-serine + 5,6,7,8-Tetrahydrofolate ⇌ Glycine + H2O + 5,10-Methylenetetrahydrofolate  (cytosol)
   Genes: 997353.4.peg.2421

8. glycine-cleavage complex, EC 1.4.4.2
   Glycine + H+ + Lipoylprotein → S-Aminomethyldihydrolipoylprotein + CO2  (cytosol)
   Genes: g.28900.CDS.1534 or g.28900.CDS.1635

9. glycine cleavage complex, EC 2.1.2.10
   S-Aminomethyldihydrolipoylprotein + 5,6,7,8-Tetrahydrofolate → Dihydrolipolprotein + 5,10-Methylenetetrahydrofolate + Ammonium  (cytosol)
   Genes: (g.28900.CDS.1263 and g.28900.CDS.1408) or g.28900.CDS.1736

10. glycine-cleavage complex, EC 1.8.1.4
   Dihydrolipolprotein + NAD+ → H+ + Lipoylprotein + NADH  (cytosol)
   Genes: g.28900.CDS.1219 or (g.28900.CDS.1263 and unknown gene) or (g.28900.CDS.1534 and g.28900.CDS.1263 and g.28900.CDS.1635)

11. glycine C-acetyltransferase, EC 2.3.1.29, 2.3.1.37
   Acetyl-CoA + Glycine ⇌ L-2-amino-3-oxobutanoic acid + CoA  (cytosol)
   Genes: 997353.4.peg.124

12. L-2-amino-3-oxobutanoate decarboxylation (spontaneous), EC 1.1.1.381
   L-2-amino-3-oxobutanoic acid + H+ → ammonioacetone + CO2  (cytosol)
   Genes: unknown gene

13. L-threonine dehydrogenase, EC 1.1.1.103
   NAD+ + L-threonine → L-2-amino-3-oxobutanoic acid + H+ + NADH  (cytosol)
   Genes: 997353.4.peg.123

14. L-Threonine Deaminase, EC 4.3.1.19
   L-threonine → 2-Oxobutanoate + Ammonium  (cytosol)

Genes: 997353.4.peg.681, 997353.4.peg.1164, 997353.4.peg.1165, g.28900.CDS.2006, g.28900.CDS.1534, g.28900.CDS.1635, g.28900.CDS.1263, g.28900.CDS.1408, g.28900.CDS.1736, g.28900.CDS.1219, 997353.4.peg.2421, 997353.4.peg.124, 997353.4.peg.1418, 997353.4.peg.1543, 997353.4.peg.1544, 997353.4.peg.32, 997353.4.peg.1221, 997353.4.peg.527, 997353.4.peg.123

Subsystem: Glycine, serine, alanine, and threonine metabolism